38289.55 (emmamglass/PATHGENN): Cysteine and methionine metabolism
Organism: Corynebacterium jeikeium
21 reactions and 20 genes.
The model file names no subsystems; reactions are grouped by the subsystem or pathway that their identifiers have in BiGG, VMH, KEGG or MetaCyc, so a group may be only a fragment of its pathway.
Identifiers like coa:DR71_682 are KEGG genes, often of other species, which seem to stand in for this genome's matching genes.

1. Serine Acetyltransferase, EC 2.3.1.30
   Acetyl-CoA + L-Serine <-> O-Acetyl-L-serine + CoA  (cytosol)
   Genes: coa:DR71_682 or tpro:Ga0080559_TMP610

2. Cysteine Synthase, EC 2.5.1.47, 2.5.1.65
   H2S + O-Acetyl-L-serine -> Acetate + L-Cysteine  (cytosol)
   Genes: coa:DR71_681

3. CGT, EC 2.6.1.1, 2.6.1.3
   L-Glutamate + Mercaptopyruvate <-> 2-Oxoglutarate + L-Cysteine  (cytosol)
   Genes: pdl:Pyrde_0918

4. L-Cysteate:2-oxoglutarate aminotransferase, EC 2.6.1.1
   L-Cysteate + 2-Oxoglutarate <-> 3-Sulfopyruvate + L-Glutamate  (cytosol)
   Genes: pdl:Pyrde_0918

5. 3-Sulfino-L-Alanine:2-Oxoglutarate Aminotransferase, EC 2.6.1.1
   3-Sulfinoalanine + 2-Oxoglutarate <-> 3-Sulfinopyruvate + L-Glutamate  (cytosol)
   Genes: pdl:Pyrde_0918

6. (R)-2-hydroxyacid:NAD+ oxidoreductase, EC 1.1.1.272, 1.1.1.337
   (2R)-3-Sulfolactate + NAD <-> NADH + H+ + 3-Sulfopyruvate  (cytosol)
   Genes: coa:DR71_1712

7. L-Cysteine Hydrogen-Sulfide-Lyase (Deaminating; Pyruvate-Forming), EC 4.1.99.1, 4.4.1.1, 4.4.1.28
   H2O + L-Cysteine -> NH3 + Pyruvate + H+ + H2S  (cytosol)
   Genes: coa:DR71_440 or fno:Fnod_0217

8. 3-Mercaptopyruvate:cyanide sulfurtransferase, EC 2.8.1.2
   Mercaptopyruvate + Sulfite <-> Pyruvate + H2S2O3  (cytosol)
   Genes: bri:FDF13_08965 or coa:DR71_623 or coa:DR71_871

9. L-Cystine L-Cysteine-Lyase (Deaminating), EC 4.4.1.1, 4.4.1.8
   L-Cystine + H2O <-> Thiocysteine + NH3 + Pyruvate  (cytosol)
   Genes: coa:DR71_440 or fno:Fnod_0217

10. O-Acetyl-L-Homoserine:Hydrogen Sulfide S-(3-Amino-3-Carboxypropyl)Transferase, EC 2.5.1.49, 4.2.99.10
   H2S + O-Acetyl-L-homoserine -> Acetate + Homocysteine  (cytosol)
   Genes: coa:DR71_1529

11. 5-Methyltetrahydrofolate:L-homocysteine S-methyltransferase, EC 2.1.1.13
   Homocysteine + 5-Methyltetrahydrofolate <-> L-Methionine + Tetrahydrofolate  (cytosol)
   Genes: coa:DR71_52

12. Methionine Adenosyltransferase, EC 2.5.1.6
   H2O + ATP + L-Methionine -> Phosphate + PPi + S-Adenosyl-L-methionine + H+  (cytosol)
   Genes: coa:DR71_2176

13. DNA (cytosine-5-)-methyltransferase, EC 2.1.1.37
   DNA cytosine + S-Adenosyl-L-methionine <-> DNA 5-methylcytosine + S-Adenosyl-homocysteine + H+  (cytosol)
   Genes: aeq:AEQU_2084 or plh:VT85_23895

14. ADENOSYLHOMOCYSTEINASE-RXN, EC 3.3.1.1
   H2O + S-Adenosyl-homocysteine <-> Homocysteine + Adenosine  (cytosol)
   Genes: coa:DR71_1596

15. 5-Methyltetrahydropteroyltriglutamate---Homocysteine S-Methyltransferase, EC 2.1.1.14
   Homocysteine + 5-Methyltetrahydropteroyltri-L-glutamate -> L-Methionine + Tetrahydropteroyltri-L-glutamate  (cytosol)
   Genes: coa:DR71_815

16. S-Adenosyl-L-homocysteine homocysteinylribohydrolase, EC 3.2.2.9
   H2O + S-Adenosyl-homocysteine <-> S-Ribosylhomocysteine + Adenine  (cytosol)
   Genes: bagr:BA6348_10110

17. 5'-methylthioadenosine nucleosidase, EC 3.2.2.16, 3.2.2.9
   5-Methylthioadenosine + H2O <-> 5-Methylthio-D-ribose + Adenine  (cytosol)
   Genes: bagr:BA6348_10110

18. Homoserine O-Succinyltransferase, EC 2.3.1.46
   L-Homoserine + Succinyl-CoA -> O-Succinyl-L-homoserine + CoA  (cytosol)
   Genes: coa:DR71_1527

19. Acetyl-CoA:L-homoserine O-acetyltransferase, EC 2.3.1.31
   Acetyl-CoA + L-Homoserine -> O-Acetyl-L-homoserine + CoA  (cytosol)
   Genes: coa:DR71_1527

20. Beta-cystathionase, EC 4.4.1.8
   (2R)-2-azaniumyl-4-{[(2R)-2-azaniumyl-2-carboxylatoethyl]sulfanyl}butanoate + H2O -> NH3 + Pyruvate + Homocysteine  (cytosol)
   Genes: coa:DR71_440 or fno:Fnod_0217

21. 3-Mercaptolactate:NAD+ oxidoreductase, EC 1.1.1.27
   3-Mercaptolactate + NAD <-> NADH + H+ + Mercaptopyruvate  (cytosol)
   Genes: coa:DR71_998

Genes: bri:FDF13_08965, coa:DR71_623, coa:DR71_871, coa:DR71_52, coa:DR71_1596, coa:DR71_682, tpro:Ga0080559_TMP610, aeq:AEQU_2084, plh:VT85_23895, pdl:Pyrde_0918, coa:DR71_1712, coa:DR71_681, coa:DR71_1527, coa:DR71_815, coa:DR71_440, fno:Fnod_0217, coa:DR71_2176, bagr:BA6348_10110, coa:DR71_998, coa:DR71_1529